Cardiolipin Biosynthesis CL(i-13:0/a-17:0/i-18:0/a-13:0)[rac] (SMP0421213)

Organism: Mus musculus
Category: Metabolite Pathway / Metabolic

Summary:
Cardiolipin (CL) is an important component of the inner mitochondrial membrane where it constitutes about 20% of the total lipid composition. It is essential for the optimal function of numerous enzymes that are involved in mitochondrial energy metabolism (Wikipedia). Cardiolipin biosynthesis occurs mainly in the mitochondria, but there also exists an alternative synthesis route for CDP-diacylglycerol that takes place in the endoplasmic reticulum. This second route may supplement this pathway. All membrane-localized enzymes are coloured dark green in the image. First, dihydroxyacetone phosphate (or glycerone phosphate) from glycolysis is used by the cytosolic enzyme glycerol-3-phosphate dehydrogenase [NAD(+)] to synthesize sn-glycerol 3-phosphate. Second, the mitochondrial outer membrane enzyme glycerol-3-phosphate acyltransferase esterifies an acyl-group to the sn-1 position of sn-glycerol 3-phosphate to form 1-acyl-sn-glycerol 3-phosphate (lysophosphatidic acid or LPA). Third, the enzyme 1-acyl-sn-glycerol-3-phosphate acyltransferase converts LPA into phosphatidic acid (PA or 1,2-diacyl-sn-glycerol 3-phosphate) by esterifying an acyl-group to the sn-2 position of the glycerol backbone. PA is then transferred to the inner mitochondrial membrane to continue cardiolipin synthesis. Fourth, magnesium-dependent phosphatidate cytidylyltransferase catalyzes the conversion of PA into CDP-diacylglycerol. Fifth, CDP-diacylglycerol--glycerol-3-phosphate 3-phosphatidyltransferase synthesizes phosphatidylglycerophosphate (PGP). Sixth, phosphatidylglycerophosphatase and protein-tyrosine phosphatase dephosphorylates PGP to form phosphatidylglycerol (PG). Last, cardiolipin synthase catalyzes the synthesis of cardiolipin by transferring a phosphatidyl group from a second CDP-diacylglycerol to PG. It requires a divalent metal cation cofactor.

Proteins:
Glycerol-3-phosphate dehydrogenase [NAD(+)], cytoplasmic (Gpd1, P13707); Glycerol-3-phosphate dehydrogenase [NAD(+)], cytoplasmic (Gpd1, Q5DTS5); 1-Acyl-sn-glycerol-3-phosphate acyltransferase epsilon (Agpat5, Q9D1E8); 1-acyl-sn-glycerol-3-phosphate acyltransferase epsilon (Agpat5, Q8CGN6); Phosphatidate cytidylyltransferase 2 (Cds2, Q99L43); Phosphatidate cytidylyltransferase 2 (Cds2, Q6NSU1); CDP-diacylglycerol--glycerol-3-phosphate 3-phosphatidyltransferase, mitochondrial (Pgs1, Q8BHF7); CDP-diacylglycerol--glycerol-3-phosphate 3-phosphatidyltransferase, mitochondrial (Pgs1, Q8R4R7); Phosphatidylglycerophosphatase and protein-tyrosine phosphatase 1 (Ptpmt1, Q66GT5); Phosphatidylglycerophosphatase and protein-tyrosine phosphatase 1 (Ptpmt1, Q9D622); Glycerol-3-phosphate acyltransferase; Cardiolipin synthase

Genes in the diagram:
Gpam, Crls1

Metabolites:
Anteisoheptadecanoyl-CoA; CDP-DG(i-13:0/a-17:0); CDP-DG(i-18:0/a-13:0); Coenzyme A; Cytidine monophosphate; Cytidine triphosphate; Dihydroxyacetone phosphate; Glycerol 3-phosphate; Hydrogen Ion; Isotridecanoyl-CoA; LysoPA(i-13:0/0:0); NAD; NADH; PA(i-13:0/a-17:0); PG(16:0/16:0); PGP(i-13:0/a-17:0); Phosphate; Pyrophosphate; Water

Reactions among these elements:
1. Dihydroxyacetone phosphate + NADH => Glycerol 3-phosphate + NAD; enzyme: Glycerol-3-phosphate dehydrogenase [NAD(+)], cytoplasmic (Gpd1)
2. Isotridecanoyl-CoA + Glycerol 3-phosphate => Coenzyme A + LysoPA(i-13:0/0:0); enzyme: Glycerol-3-phosphate acyltransferase
3. LysoPA(i-13:0/0:0) + Anteisoheptadecanoyl-CoA => PA(i-13:0/a-17:0) + Coenzyme A; enzyme: 1-Acyl-sn-glycerol-3-phosphate acyltransferase epsilon
4. Cytidine triphosphate + PA(i-13:0/a-17:0) => Pyrophosphate + CDP-DG(i-13:0/a-17:0); enzyme: Phosphatidate cytidylyltransferase 2
5. CDP-DG(i-13:0/a-17:0) + Glycerol 3-phosphate => PGP(i-13:0/a-17:0) + Cytidine monophosphate; enzyme: CDP-diacylglycerol--glycerol-3-phosphate 3-phosphatidyltransferase, mitochondrial

References:
PMID 3027100, PMID 3755721, PMID 3015943, PMID 1721057, PMID 16682971, PMID 16141072